phospholipid biosynthesis CL(16:0/18:1(9Z)/18:1(9Z)/19:0cycv8c) (PW001378)

Organism: Escherichia coli K-12 MG1655
Source: ECMDB

Reactions of these enzymes among the pathway's metabolites:
1. Dihydroxyacetone phosphate + Hydrogen Ion + NADPH => NADP + Glycerol 3-phosphate; enzyme: Glycerol-3-phosphate dehydrogenase [NAD(P)+] (gpsA)
2. DG(19:1(9Z)/18:1(9Z)/0:0) + Hydrogen Ion + Cytidine triphosphate => Pyrophosphate + CDP-DG(19:1(9Z)/18:1(9Z)); enzyme: Phosphatidate cytidylyltransferase (cdsA)
3. CDP-DG(19:1(9Z)/18:1(9Z)) + Glycerol 3-phosphate => Hydrogen Ion + Cytidine monophosphate + PGP(18:1(9Z)/18:1(9Z)); enzyme: CDP-diacylglycerol--glycerol-3-phosphate 3-phosphatidyltransferase (pgsA)
4. PGP(18:1(9Z)/18:1(9Z)) + Water => Phosphate + PG(18:1(9Z)/18:1(9Z)); enzyme: Phosphatidylglycerophosphatase A (pgpA), Phosphatidylglycerophosphatase B (pgpB)
5. CDP-DG(19:1(9Z)/18:1(9Z)) + Glycerol 3-phosphate => PGP(16:0/16:0) + Cytidine monophosphate + Hydrogen Ion; enzyme: CDP-diacylglycerol--glycerol-3-phosphate 3-phosphatidyltransferase (pgsA)
6. CDP-DG(19:1(9Z)/18:1(9Z)) + L-Serine => PS(16:0/18:0) + Cytidine monophosphate + Hydrogen Ion; enzyme: CDP-diacylglycerol--serine O-phosphatidyltransferase (pssA)

Proteins:
1-acyl-sn-glycerol-3-phosphate acyltransferase (plsC, b3018, P26647); Acyl carrier protein (acpP, b1094, P0A6A8); CDP-diacylglycerol--glycerol-3-phosphate 3-phosphatidyltransferase (pgsA, b1912, P0ABF8); CDP-diacylglycerol--serine O-phosphatidyltransferase (pssA, b2585, P23830); Cardiolipin synthase C (clsC, b1046, P75919); Glycerol-3-phosphate acyltransferase (plsB, b4041, P0A7A7); Glycerol-3-phosphate dehydrogenase [NAD(P)+] (gpsA, b3608, P0A6S7); Phosphatidate cytidylyltransferase (cdsA, b0175, P0ABG1); Phosphatidylglycerophosphatase A (pgpA, b0418, P18200); Phosphatidylglycerophosphatase B (pgpB, b1278, P0A924); Phosphatidylserine decarboxylase proenzyme (psd, b4160, P0A8K1)

Metabolites:
CDP-DG(18:1(9Z)/19:0cycw8c); CDP-DG(19:1(9Z)/18:1(9Z)); CL(16:0/18:1(9Z)/18:1(9Z)/19:0cycv8c); Carbon dioxide; Coenzyme A; Cytidine monophosphate; Cytidine triphosphate; DG(18:1(9Z)/19:0cycw8c/0:0); DG(19:1(9Z)/18:1(9Z)/0:0); Dihydroxyacetone phosphate; Ethanolamine; Glycerol 3-phosphate; Hydrogen ion; L-Serine; LPA(18:1(9Z)/0:0); NADP; NADPH; Octadecenoyl-CoA (N-C18:1CoA); PE(16:0/19:0cycw8c); PG(18:1(9Z)/18:1(9Z)); PGP(16:0/16:0); PGP(18:1(9Z)/18:1(9Z)); PS(16:0/18:0); PS(16:0/19:iso); Phosphate; Pyrophosphate; Stearoyl-CoA; Water